AGORA2 Enterococcus faecalis HEF39: Starch and sucrose metabolism
Organism: Enterococcus faecalis HEF39
10 reactions and 10 genes.

- cellobiose + H2O -> 2 D-glucose in the cytosol. 1,4-beta-D-Glucan glucohydrolase (EC 3.2.1.21), encoded by SC5_RS09555 or SC5_RS11030 or SC5_RS09580 or SC5_RS08430. MetaNetX MNXR6106.
- H2O + alpha-Methyl-D-glucoside <-> D-glucose + methanol in the cytosol. beta-glucosidase (methyl-alpha-D-glucoside) (EC 3.2.1.21), encoded by SC5_RS11030 or SC5_RS09555 or SC5_RS08430 or SC5_RS09580. MetaNetX MNXR94312.
- H2O + beta-Methylglucoside <-> D-glucose + methanol in the cytosol. beta-glucosidase (EC 3.2.1.21), encoded by SC5_RS09580 or SC5_RS08430 or SC5_RS09555 or SC5_RS11030. MetaNetX MNXR94313.
- Maltose + phosphate <-> beta D-Glucose 1-phosphate + D-glucose in the cytosol. Maltose phosphorylase (EC 2.4.1.8), encoded by SC5_RS08055 and unknown gene. MetaNetX MNXR93724.
- phosphate + Trehalose <-> beta D-Glucose 1-phosphate + D-glucose in the cytosol. alpha,alpha-Trehalose:orthophosphate beta-D-glucosyltransferase (EC 2.4.1.64), encoded by SC5_RS08055 and unknown gene. MetaNetX MNXR93767.
- H2O + Sucrose 6-phosphate -> D-Fructose + D-Glucose 6-phosphate in the cytosol. beta-fructofuranosidase (EC 3.2.1.26), no gene assigned. MetaNetX MNXR82862.
- phosphate + alpha,alpha-Trehalose 6-phosphate <-> D-Glucose 1-phosphate + D-Glucose 6-phosphate in the cytosol. trehalose 6-phosphate:phosphate b-D-glucosyltransferase (EC 2.4.1.216), encoded by SC5_RS17190. MetaNetX MNXR70913.
- H2O + Maltose -> 2 D-glucose in the cytosol. Alpha-Glucosidase (EC 3.2.1.20), encoded by SC5_RS10115. KEGG R00028; MetaNetX MNXR101350.
- H2O + Maltose 6-phosphate -> D-Glucose 6-phosphate + D-glucose in the cytosol. maltose-6-phosphate hydrolase (EC 3.2.1.122), no gene assigned. MetaNetX MNXR93691.
- Acetyl-CoA + Maltose <-> Acetyl-maltose + CoA in the cytosol. maltose O-acetyltransferase (EC 2.3.1.79), encoded by SC5_RS08720 or SC5_RS04815 or SC5_RS16275. MetaNetX MNXR3392.

Genes: SC5_RS09555, SC5_RS11030, SC5_RS09580, SC5_RS08430, SC5_RS10115, SC5_RS08720, SC5_RS04815, SC5_RS16275, SC5_RS08055, SC5_RS17190